Reactions with no subsystem in Escherichia coli str. K-12 substr. MG1655
Subsystem of iJO1366 (dn8-bit/Muacc), a genome-scale metabolic model of Escherichia coli str. K-12 substr. MG1655. It holds 3 reactions.

reaction | equation | compartment | EC | gene rule | PMID
E. coli biomass objective function (iJO1366) - core - with 53.95 GAM estimate | 0.000223 2-Octaprenyl-6-hydroxyphenol [cytoplasm] + 0.343161 L-Lysine [cytoplasm] + 0.295792 L-Arginine [cytoplasm] + 0.000223 5,6,7,8-Tetrahydrofolate [cytoplasm] + 0.017868 phosphatidylethanolamine (dihexadecanoyl, n-C16:0) [cytoplasm] + 7e-06 Molybdate [cytoplasm] + 0.013894 two disacharide linked murein units, pentapeptide crosslinked tetrapeptide (A2pm->D-ala) (middle of chain) [periplasm] + 0.045946 phosphatidylethanolamine (dihexadecanoyl, n-C16:0) [periplasm] + 0.000323 nickel [cytoplasm] + 0.185265 L-Phenylalanine [cytoplasm] + 0.000223 FAD [cytoplasm] + 0.612638 Glycine [cytoplasm] + 0.056843 L-Tryptophan [cytoplasm] + 0.000223 10-Formyltetrahydrofolate [cytoplasm] + 0.000576 CoA [cytoplasm] + 0.290529 L-Isoleucine [cytoplasm] + 2.5e-05 Co2+ [cytoplasm] + 0.027017 dGTP [cytoplasm] + 0.000223 Pyridoxal 5'-phosphate [cytoplasm] + 54.1248 ATP [cytoplasm] + 0.241055 L-Aspartate [cytoplasm] + 0.221055 L-Proline [cytoplasm] + 0.006715 Fe2+ [cytoplasm] + 0.26316 L-Glutamate [cytoplasm] + 0.000223 5,10-Methylenetetrahydrofolate [cytoplasm] + 0.004338 Sulfate [cytoplasm] + 0.000447 NADP+ [cytoplasm] + 0.215792 L-Serine [cytoplasm] + 0.013013 Ammonium [cytoplasm] + 0.253687 L-Threonine [cytoplasm] + 0.000341 Zinc [cytoplasm] + 0.137896 L-Tyrosine [cytoplasm] + 2e-06 Biotin [cytoplasm] + 48.6015 H2O [cytoplasm] + 5.5e-05 Undecaprenyl diphosphate [cytoplasm] + 0.008675 magnesium [cytoplasm] + 0.00026 [4Fe-4S] iron-sulfur cluster [cytoplasm] + 0.241055 L-Asparagine [cytoplasm] + 0.026166 dTTP [cytoplasm] + 0.26316 L-Glutamine [cytoplasm] + 0.054154 phosphatidylethanolamine (dihexadec-9enoyl, n-C16:1) [cytoplasm] + 0.000223 Thiamine diphosphate [cytoplasm] + 0.000223 S-Adenosyl-L-methionine [cytoplasm] + 0.153686 L-Methionine [cytoplasm] + 0.02106 phosphatidylethanolamine (dihexadec-9enoyl, n-C16:1) [periplasm] + 0.026166 dATP [cytoplasm] + 0.133508 CTP [cytoplasm] + 0.001831 NAD+ [cytoplasm] + 0.423162 L-Valine [cytoplasm] + 0.513689 L-Alanine [cytoplasm] + 0.000223 Riboflavin [cytoplasm] + 0.144104 UTP [cytoplasm] + 0.000122 bis-molybdopterin guanine dinucleotide [cytoplasm] + 0.027017 dCTP [cytoplasm] + 0.215096 GTP [cytoplasm] + 0.000691 Mn2+ [cytoplasm] + 0.007808 Fe3+ [cytoplasm] + 0.000223 Protoheme [cytoplasm] + 0.005205 Chloride [cytoplasm] + 0.195193 potassium [cytoplasm] + 2.6e-05 [2Fe-2S] iron-sulfur cluster [cytoplasm] + 0.000223 Siroheme [cytoplasm] + 0.000709 Cu2+ [cytoplasm] + 0.094738 L-Histidine [cytoplasm] + 0.019456 KDO(2)-lipid IV(A) [extracellular] + 0.450531 L-Leucine [cytoplasm] + 0.005205 Calcium [cytoplasm] + 0.09158 L-Cysteine [cytoplasm] -> 0.773903 Diphosphate [cytoplasm] + 53.95 H+ [cytoplasm] + 53.9457 Phosphate [cytoplasm] + 53.95 ADP [cytoplasm] | several | - | - | -
Protocatechuate Decarboxylase | H+ + Protocatechuate -> CO2 + Catechol | cytoplasm | - | - | -
E. coli biomass objective function (iJO1366) - WT - with 53.95 GAM estimate | 0.28742 L-Arginine [cytoplasm] + 7e-06 molybdopterin guanine dinucleotide [cytoplasm] + 0.012366 phosphatidylethanolamine (dihexadecanoyl, n-C16:0) [cytoplasm] + 7e-06 Molybdate [cytoplasm] + 0.006744 Spermidine [cytoplasm] + 0.031798 phosphatidylethanolamine (dihexadecanoyl, n-C16:0) [periplasm] + 0.000307 nickel [cytoplasm] + 0.180021 L-Phenylalanine [cytoplasm] + 0.002944 cardiolipin (tetrahexadecanoyl, n-C16:0) [periplasm] + 0.000223 chorismate [cytoplasm] + 0.008151 core oligosaccharide lipid A [extracellular] + 0.000223 FAD [cytoplasm] + 3e-06 lipoate (protein bound) [cytoplasm] + 0.005381 two linked disacharide tetrapeptide murein units (uncrosslinked, middle of chain) [periplasm] + 2.4e-05 Co2+ [cytoplasm] + 0.025612 dGTP [cytoplasm] + 54.12 ATP [cytoplasm] + 0.005707 Phosphatidylglycerol (dihexadecanoyl, n-C16:0) [cytoplasm] + 0.214798 L-Proline [cytoplasm] + 0.006388 Fe2+ [cytoplasm] + 0.004126 Sulfate [cytoplasm] + 0.209684 L-Serine [cytoplasm] + 0.000335 NADPH [cytoplasm] + 0.012379 Ammonium [cytoplasm] + 0.000324 Zinc [cytoplasm] + 0.133993 L-Tyrosine [cytoplasm] + 2e-06 Biotin [cytoplasm] + 48.7529 H2O [cytoplasm] + 0.000223 Heme O [cytoplasm] + 0.004892 Phosphatidylglycerol (dihexadecanoyl, n-C16:0) [periplasm] + 0.234232 L-Asparagine [cytoplasm] + 0.024805 dTTP [cytoplasm] + 0.255712 L-Glutamine [cytoplasm] + 0.149336 L-Methionine [cytoplasm] + 9.8e-05 Succinyl-CoA [cytoplasm] + 0.411184 L-Valine [cytoplasm] + 0.499149 L-Alanine [cytoplasm] + 0.004439 Phosphatidylglycerol (dihexadec-9-enoyl, n-C16:1) [cytoplasm] + 0.000605 two disacharide linked murein units, tripeptide crosslinked tetrapeptide (A2pm->D-ala) (middle of chain) [periplasm] + 0.000658 Mn2+ [cytoplasm] + 0.000223 Protoheme [cytoplasm] + 0.000223 5-Methyltetrahydrofolate [cytoplasm] + 0.004952 Chloride [cytoplasm] + 0.000674 Cu2+ [cytoplasm] + 0.092056 L-Histidine [cytoplasm] + 0.003805 Phosphatidylglycerol (dihexadec-9-enoyl, n-C16:1) [periplasm] + 0.088988 L-Cysteine [cytoplasm] + 0.333448 L-Lysine [cytoplasm] + 0.004957 phosphatidylethanolamine (dioctadec-11-enoyl, n-C18:1) [cytoplasm] + 0.000223 Ubiquinol-8 [cytoplasm] + 0.000223 Enterochelin [cytoplasm] + 0.000223 5,6,7,8-Tetrahydrofolate [cytoplasm] + 0.012747 phosphatidylethanolamine (dioctadec-11-enoyl, n-C18:1) [periplasm] + 0.000223 2-Demethylmenaquinol 8 [cytoplasm] + 0.000223 Menaquinol 8 [cytoplasm] + 0.000223 Reduced glutathione [cytoplasm] + 0.001345 two linked disacharide tripeptide murein units (uncrosslinked, middle of chain) [periplasm] + 0.595297 Glycine [cytoplasm] + 0.055234 L-Tryptophan [cytoplasm] + 0.00118 cardiolipin (tetraoctadec-11-enoyl, n-C18:1) [periplasm] + 0.000223 10-Formyltetrahydrofolate [cytoplasm] + 0.000168 CoA [cytoplasm] + 0.282306 L-Isoleucine [cytoplasm] + 0.000223 Pyridoxal 5'-phosphate [cytoplasm] + 0.234232 L-Aspartate [cytoplasm] + 4.5e-05 NADH [cytoplasm] + 0.002288 Phosphatidylglycerol (dioctadec-11-enoyl, n-C18:1) [cytoplasm] + 0.255712 L-Glutamate [cytoplasm] + 0.000223 5,10-Methylenetetrahydrofolate [cytoplasm] + 0.000112 NADP+ [cytoplasm] + 0.154187 Glycogen [cytoplasm] + 0.005448 two disacharide linked murein units, tetrapeptide corsslinked tetrapeptide (A2pm->D-ala) (middle of chain) [periplasm] + 0.246506 L-Threonine [cytoplasm] + 0.001961 Phosphatidylglycerol (dioctadec-11-enoyl, n-C18:1) [periplasm] + 0.000279 Acetyl-CoA [cytoplasm] + 5.5e-05 Undecaprenyl diphosphate [cytoplasm] + 0.008253 magnesium [cytoplasm] + 0.000248 [4Fe-4S] iron-sulfur cluster [cytoplasm] + 0.009618 phosphatidylethanolamine (dihexadec-9enoyl, n-C16:1) [cytoplasm] + 0.000223 Thiamine diphosphate [cytoplasm] + 0.000223 S-Adenosyl-L-methionine [cytoplasm] + 0.024732 phosphatidylethanolamine (dihexadec-9enoyl, n-C16:1) [periplasm] + 0.024805 dATP [cytoplasm] + 0.129799 CTP [cytoplasm] + 0.001787 NAD+ [cytoplasm] + 0.000223 Adenosylcobalamin [cytoplasm] + 0.00229 cardiolipin (tetrahexadec-9-enoyl, n-C16:1) [periplasm] + 0.000223 Riboflavin [cytoplasm] + 0.140101 UTP [cytoplasm] + 0.000116 bis-molybdopterin guanine dinucleotide [cytoplasm] + 0.025612 dCTP [cytoplasm] + 0.03327 Putrescine [cytoplasm] + 0.209121 GTP [cytoplasm] + 0.007428 Fe3+ [cytoplasm] + 0.18569 potassium [cytoplasm] + 2.5e-05 [2Fe-2S] iron-sulfur cluster [cytoplasm] + 7e-06 molybdopterin cytosine dinucleotide [cytoplasm] + 0.000223 Siroheme [cytoplasm] + 3.1e-05 Malonyl-CoA [cytoplasm] + 0.437778 L-Leucine [cytoplasm] + 0.004952 Calcium [cytoplasm] + 0.000673 three disacharide linked murein units (tetrapeptide crosslinked tetrapeptide (A2pm->D-ala) & tetrapeptide corsslinked tetrapeptide (A2pm->D-ala)) (middle of chain) [periplasm] -> 0.749831 Diphosphate [cytoplasm] + 53.95 H+ [cytoplasm] + 53.9459 Phosphate [cytoplasm] + 53.95 ADP [cytoplasm] | several | - | - | -